Selenocompound metabolism - Acinetobacter sp. C26M
KEGG pathway accz00450
Organism: Acinetobacter sp. C26M
The steps and any description are KEGG's general ones. This genome's genes are matched to them by orthology.
Only part of this genome's gene assignments is listed here.
Class: Metabolism > Metabolism of other amino acids

[Reactions]
- Selenate => Adenylyl selenate. ATP + Selenate <=> Diphosphate + Adenylyl selenate (R04929, EC 2.7.7.4). Catalysed by sulfate adenylyltransferase subunit 2: cysD (NDN11_12500).
